One subsystem of Path2Models BMID000000141680, a genome-scale metabolic model of Magnetospirillum magneticum (strain AMB-1 / ATCC 700264): 6 reactions and 9 genes.
The model assigns no subsystems; reactions are grouped by the KEGG pathway of their KEGG reaction, so a group may be only a fragment of its pathway. Arrows are two-way because the pipeline did not curate directions.

1. L-Phenylalanine:2-oxoglutarate aminotransferase, EC 2.6.1.1, 2.6.1.24, 2.6.1.42, 2.6.1.5, 2.6.1.57, 2.6.1.58, 2.6.1.60, 2.6.1.7, 2.6.1.9
   2-oxoglutarate + L-phenylalanine <-> keto-phenylpyruvate + L-glutamate  (intracellular)
   Genes: amb0130 or amb3974 or amb0555 or MetaCyc_GJNU_16_MONOMER or MetaCyc_GJNU_802_MONOMER or MetaCyc_GJNU_1406_MONOMER

2. L-phenylalanine:pyruvate aminotransferase, EC 2.6.1.58
   pyruvate + L-phenylalanine <-> keto-phenylpyruvate + L-alanine zwitterion  (intracellular)
   Genes: amb0130 or amb0555 or amb3974

3. L-lysine carboxy-lyase (cadaverine-forming), EC 4.1.1.18
   H(+) + L-lysinium(1+) <-> CO(2) + cadaverine  (intracellular)
   Genes: MetaCyc_GJNU_1123_MONOMER

4. (S)-2-Amino-6-oxohexanoate hydro-lyase (spontaneous), EC 1.4.1.18
   H(+) + H2O + L-1-piperideine-6-carboxylate <-> allysine zwitterion  (intracellular)

5. L-Lysine:NAD+ 6-oxidoreductase (deaminating), EC 1.4.1.18
   H2O + L-lysinium(1+) + NAD(+) <-> H(+) + NADH(2-) + NH4(+) + allysine zwitterion  (intracellular)

6. putrescine:putrescine 4-aminobutyltransferase (ammonia-forming), EC 2.5.1.44
   NH4(+) + sym-homospermidinium(3+) <-> 2 putrescine  (intracellular)
   Genes: amb2266 or MetaCyc_GJNU_2293_MONOMER

Subsystem: Tropane, piperidine and pyridine alkaloid biosynthesis